One subsystem of pair10_40-400GAP (csiro/PLUM), a genome-scale metabolic model of Pseudomonas aeruginosa PAO1: 6 reactions and 9 genes.
The model file names no subsystems; reactions are grouped by the subsystem or pathway that their identifiers have in BiGG, VMH, KEGG or MetaCyc, so a group may be only a fragment of its pathway.

reaction | equation | compartment | EC | gene rule | PMID
sulfate adenylyltransferase | ATP + GTP + H2O + Sulfate → Adenosine 5'-phosphosulfate + GDP + Phosphate + Diphosphate | cytosol | 2.7.7.4 | cysD and cysN | -
adenylyl-sulfate kinase | Adenosine 5'-phosphosulfate + ATP → ADP + H+ + 3'-Phosphoadenylyl sulfate | cytosol | 2.7.1.25 | cysC | -
phosphoadenylyl-sulfate reductase (thioredoxin) | 3'-Phosphoadenylyl sulfate + Reduced thioredoxin → 2 H+ + Adenosine 3',5'-bisphosphate + Sulfite + Oxidized thioredoxin | cytosol | 1.8.4.8 | cysH | -
3',5'-bisphosphate nucleotidase | H2O + Adenosine 3',5'-bisphosphate → AMP + Phosphate | cytosol | 3.1.3.7, 3.1.3.97 | cysQ | -
serine O-acetyltransferase | Acetyl-CoA + L-Serine ⇌ O-Acetyl-L-serine + CoA | cytosol | 2.3.1.30 | cysE | -
cysteine synthase | O-Acetyl-L-serine + Hydrogen sulfide → Acetate + L-Cysteine | cytosol | 2.5.1.47, 2.5.1.65 | PA2104 or cysK or cysM | -

Subsystem: Cysteine Metabolism